Path2Models BMID000000140434: Pentose phosphate pathway
Organism: Pseudomonas fluorescens (strain SBW25)
38 reactions and 60 genes.
The model assigns no subsystems; reactions are grouped by the KEGG pathway of their KEGG reaction, so a group may be only a fragment of its pathway. Arrows are two-way because the pipeline did not curate directions.

reaction | equation | compartment | EC | gene rule | PMID
D-fructose-1,6-bisphosphate D-glyceraldehyde-3-phosphate-lyase (glycerone-phosphate-forming) | D-fructofuranose 1,6-bisphosphate(4-) <=> D-glyceraldehyde 3-phosphate + glycerone phosphate | intracellular | 4.1.2.13 | PFLU5701 or MetaCyc_GBYM_2002_MONOMER or MetaCyc_GBYM_3880_MONOMER or MetaCyc_GBYM_5618_MONOMER | -
D-glyceraldehyde 3-phosphate:NADP+ oxidoreductase | H2O + NADP(+) + D-glyceraldehyde 3-phosphate <=> 2 H(+) + 3-phospho-D-glycerate + NADPH | intracellular | 1.2.1.9 | PFLU3844 | -
2-dehydro-3-deoxy-D-gluconate-6-phosphate D-glyceraldehyde-3-phosphate-lyase | pyruvate + D-glyceraldehyde 3-phosphate <=> 2-dehydro-3-deoxy-6-phosphonato-D-gluconate(3-) | intracellular | 4.1.2.-, 4.1.2.14 | PFLU4836 | -
ATP:2-dehydro-3-deoxy-D-gluconate 6-phosphotransferase | H(+) + 2-dehydro-3-deoxy-6-phosphonato-D-gluconate(3-) + ADP <=> ATP + 2-dehydro-3-deoxy-D-gluconate | intracellular | 2.7.1.45 | PFLU2624 or MetaCyc_GBYM_2244_MONOMER | -
6-Phospho-D-gluconate hydro-lyase(2-dehydro-3-deoxy-6-phospho-D-gluconate-forming) | H2O + 2-dehydro-3-deoxy-6-phosphonato-D-gluconate(3-) <=> 6-phosphonatooxy-D-gluconate | intracellular | 4.2.1.12 | PFLU4964 or MetaCyc_GBYM_4515_MONOMER | -
6-Phospho-2-dehydro-D-gluconate:NAD+ 2-oxidoreductase | H(+) + NADH(2-) + 6-phospho-2-dehydro-D-gluconate(3-) <=> 6-phosphonatooxy-D-gluconate + NAD(+) | intracellular | 1.1.1.43 | PFLU2712 | -
6-phospho-D-gluconate:NADP+ 2-oxidoreductase | H(+) + 6-phospho-2-dehydro-D-gluconate(3-) + NADPH <=> 6-phosphonatooxy-D-gluconate + NADP(+) | intracellular | 1.1.1.43 | PFLU2712 | -
6-phospho-D-gluconate:NADP+ 2-oxidoreductase (decarboxylating) | CO(2) + D-ribulose 5-phosphate(2-) + NADPH <=> 6-phosphonatooxy-D-gluconate + NADP(+) | intracellular | 1.1.1.-, 1.1.1.44 | PFLU2691 or MetaCyc_GBYM_2308_MONOMER | -
6-Phospho-D-glucono-1,5-lactone lactonohydrolase | H2O + 6-O-phosphono-D-glucono-1,5-lactone <=> H(+) + 6-phosphonatooxy-D-gluconate | intracellular | 3.1.1.31 | PFLU4256 or PFLU4837 or MetaCyc_GBYM_4397_MONOMER | -
ATP:D-Gluconate 6-phosphotransferase | H(+) + 6-phosphonatooxy-D-gluconate + ADP <=> ATP + D-gluconate | intracellular | 2.7.1.12 | PFLU4811 or MetaCyc_GBYM_3585_MONOMER or MetaCyc_GBYM_4373_MONOMER | -
D-Glucono-1,5-lactone lactonohydrolase | H2O + D-glucono-1,5-lactone <=> H(+) + D-gluconate | intracellular | 3.1.1.17 | PFLU3458 or MetaCyc_GBYM_1646_MONOMER or MetaCyc_GBYM_3063_MONOMER | -
D-Gluconate:(acceptor) 2-oxidoreductase | H(+) + D-gluconate + FAD <=> H(+) + FADH2 + 2-dehydro-D-gluconate | intracellular | 1.1.99.3 | PFLU0051 or PFLU0052 or PFLU0968 | -
ATP:2-dehydro-D-gluconate 6-phosphate | H(+) + 6-phospho-2-dehydro-D-gluconate(3-) + ADP <=> ATP + 2-dehydro-D-gluconate | intracellular | 2.7.1.13 | PFLU2714 | -
D-gluconate:NADP+ 2-oxidoreductase | H(+) + 2-dehydro-D-gluconate + NADPH <=> D-gluconate + NADP(+) | intracellular | 1.1.1.215 | PFLU0968 or PFLU0051 or PFLU0052 or MetaCyc_GBYM_6209_MONOMER | -
D-glucose-6-phosphate:NADP+ 1-oxidoreductase | H(+) + 6-O-phosphono-D-glucono-1,5-lactone + NADPH <=> NADP(+) + beta-D-glucose 6-phosphate(2-) | intracellular | 1.1.1.49 | PFLU2692 or PFLU4838 or MetaCyc_GBYM_2309_MONOMER or MetaCyc_GBYM_4398_MONOMER | -
alpha-D-Glucose 6-phosphate ketol-isomerase | alpha-D-glucose 6-phosphate(2-) <=> beta-D-glucose 6-phosphate(2-) | intracellular | 5.1.3.15, 5.3.1.9 | PFLU5243 or PFLU6051 | -
beta-D-Glucose:NADP+ 1-oxoreductase | H(+) + D-glucono-1,5-lactone + NADPH <=> beta-D-glucose + NADP(+) | intracellular | 1.1.1.119, 1.1.1.47 | PFLU2089 | -
beta-D-Glucose:NAD+ 1-oxoreductase | H(+) + NADH(2-) + D-glucono-1,5-lactone <=> beta-D-glucose + NAD(+) | intracellular | 1.1.1.118, 1.1.1.47 | PFLU2089 | -
beta-D-Glucose:oxygen 1-oxidoreductase | beta-D-glucose + dioxygen <=> hydrogen peroxide + D-glucono-1,5-lactone | intracellular | 1.1.3.4, 1.1.3.5 | PFLU2089 | -
D-glucose:ubiquinone oxidoreductase | D-glucono-1,5-lactone + Ubiquinol <=> D-glucopyranose + Ubiquinone | intracellular | 1.1.5.2 | PFLU1086 | -
D-glucose:acceptor 1-oxidoreductase | AH2 + D-glucono-1,5-lactone <=> D-glucopyranose + an oxidized electron acceptor | intracellular | 1.1.99.10, 1.1.99.35 | PFLU1086 | -
Sedoheptulose-7-phosphate:D-glyceraldehyde-3-phosphate glycolaldehyde transferase | sedoheptulose 7-phosphate(2-) + D-glyceraldehyde 3-phosphate <=> D-xylulose 5-phosphate(2-) + D-ribose 5-phosphate | intracellular | 2.2.1.1 | PFLU3599 or PFLU3724 or PFLU3725 or PFLU5707 or MetaCyc_GBYM_3201_MONOMER or MetaCyc_GBYM_3320_MONOMER or MetaCyc_GBYM_6210_MONOMER | -
ATP:D-ribose-5-phosphate diphosphotransferase | H(+) + AMP + 5-phosphoribosyl diphosphate <=> ATP + D-ribose 5-phosphate | intracellular | 2.7.6.1 | PFLU0732 or MetaCyc_GBYM_5987_MONOMER | -
ATP:D-ribose 5-phosphotransferase | H(+) + ADP + D-ribose 5-phosphate <=> ATP + beta-D-ribose | intracellular | 2.7.1.15 | PFLU4156 | -
D-ribose-5-phosphate aldose-ketose-isomerase | D-ribulose 5-phosphate(2-) <=> D-ribose 5-phosphate | intracellular | 5.3.1.20, 5.3.1.6 | PFLU5824 or MetaCyc_GBYM_6066_MONOMER | -
D-Ribose 1,5-phosphomutase | alpha-D-ribose 1-phosphate(2-) <=> D-ribose 5-phosphate | intracellular | 5.4.2.2, 5.4.2.7 | PFLU3157 or PFLU5986 | -
D-Ribulose-5-phosphate 3-epimerase | D-xylulose 5-phosphate(2-) <=> D-ribulose 5-phosphate(2-) | intracellular | 5.1.3.1 | PFLU5563 or MetaCyc_GBYM_6064_MONOMER | -
D-Fructose 6-phosphate:D-glyceraldehyde-3-phosphate glycolaldehyde transferase | D-xylulose 5-phosphate(2-) + D-erythrose 4-phosphate(2-) <=> D-glyceraldehyde 3-phosphate + beta-D-fructofuranose 6-phosphate(2-) | intracellular | 2.2.1.1 | PFLU3599 or PFLU3724 or PFLU3725 or PFLU5707 or MetaCyc_GBYM_3201_MONOMER or MetaCyc_GBYM_3320_MONOMER or MetaCyc_GBYM_6210_MONOMER | -
sedoheptulose-7-phosphate:D-glyceraldehyde-3-phosphate glyceronetransferase | D-erythrose 4-phosphate(2-) + beta-D-fructofuranose 6-phosphate(2-) <=> sedoheptulose 7-phosphate(2-) + D-glyceraldehyde 3-phosphate | intracellular | 2.2.1.2 | PFLU1585 or PFLU2091 or PFLU3732 or MetaCyc_GBYM_3328_MONOMER or MetaCyc_GBYM_6191_MONOMER | -
2-deoxy-D-ribose-5-phosphate acetaldehyde-lyase (D-glyceraldehyde-3-phosphate-forming) | D-glyceraldehyde 3-phosphate + acetaldehyde <=> 2-deoxy-D-ribofuranose 5-phosphate(2-) | intracellular | 4.1.2.4 | - | -
R02750 | H(+) + 2-deoxy-D-ribofuranose 5-phosphate(2-) + ADP <=> ATP + Deoxyribose | intracellular | 2.7.1.15 | PFLU4156 | -
2-deoxy-D-ribose 1-phosphate 1,5-phosphomutase | 2-deoxy-alpha-D-ribose 1-phosphate(2-) <=> 2-deoxy-D-ribofuranose 5-phosphate(2-) | intracellular | 5.4.2.7 | - | -
D-Fructose-1,6-bisphosphate 1-phosphohydrolase | H2O + D-fructofuranose 1,6-bisphosphate(4-) <=> beta-D-fructofuranose 6-phosphate(2-) + phosphate | intracellular | 3.1.3.11 | PFLU0355 or MetaCyc_GBYM_5619_MONOMER | -
alpha-D-Glucose 6-phosphate ketol-isomerase | beta-D-fructofuranose 6-phosphate(2-) <=> alpha-D-glucose 6-phosphate(2-) | intracellular | 5.3.1.9 | PFLU5243 or MetaCyc_GBYM_4789_MONOMER | -
ATP:D-fructose-6-phosphate 1-phosphotransferase | H(+) + D-fructofuranose 1,6-bisphosphate(4-) + ADP <=> ATP + beta-D-fructofuranose 6-phosphate(2-) | intracellular | 2.7.1.11 | PFLU0355 | -
ADP:D-fructose-6-phosphate 1-phosphotransferase | H(+) + AMP + D-fructofuranose 1,6-bisphosphate(4-) <=> ADP + beta-D-fructofuranose 6-phosphate(2-) | intracellular | 2.7.1.146 | PFLU0355 | -
ATP:ribose-1,5-bisphosphate phosphotransferase | 5-phosphoribosyl diphosphate + ADP <=> ATP + alpha-D-ribose 1,5-bisphosphate | intracellular | 2.7.4.23 | PFLU1788 | -
ATP:(R)-glycerate 2-phosphotransferase | H(+) + 2-phospho-D-glycerate + ADP <=> D-glycerate + ATP | intracellular | 2.7.1.165, 2.7.1.31 | - | -